Riboflavin metabolism in an organism or community that the file does not name
Subsystem of SRR9206127.asm1 (Gibbons-Lab/2021_microbiome_course_data), a genome-scale metabolic model of an organism or community that the file does not name. It holds 3 reactions and 4 genes.
The model file names no subsystems; reactions are grouped by the subsystem or pathway that their identifiers have in BiGG, VMH, KEGG or MetaCyc, so a group may be only a fragment of its pathway.

- FMN C17H19N4O9P + H2O → Phosphate + Riboflavin C17H20N4O6 in the cytosol. Acid phosphatase (FMN) (EC 3.1.3.102, 3.1.3.2), encoded by k141_49_55 or k141_64_192.
- GTP + 3 H2O → 2 5 Diamino 6 hydroxy 4 5 phosphoribosylamino pyrimidine + Formate + 2 H+ + Diphosphate in the cytosol. GTP cyclohydrolase II, encoded by k141_38_145.
- 2 5 Diamino 6 hydroxy 4 5 phosphoribosylamino pyrimidine + H2O + H+ → 5-Amino-6-(5'-phosphoribosylamino)uracil + Ammonium in the cytosol. Diaminohydroxyphosphoribosylaminopyrimidine deaminase, encoded by k141_4_35.